One subsystem of Leptolyngbya_sp.O-77 (paromita98/RECONSTRUCTION-OF-GENOME-SCALE-METABOLIC-MODEL), a genome-scale metabolic model of an organism or community that the file does not name: 15 reactions and 1 gene.

- H2O + CELB → 2 beta-D-Glucose in the cytosol. cellobiose glucohydrolase (EC 3.2.1.21), encoded by NZ_AP017367_1_1322007_1323359.
- H2O + CELB → 2 D-Glucose in the cytosol. cellobiose glucohydrolase (EC 3.2.1.21), encoded by NZ_AP017367_1_1322007_1323359.
- H2O + alpha-Methyl-D-glucoside ⇌ D-Glucose + Methanol in the cytosol. beta-glucosidase (methyl-alpha-D-glucoside) (EC 3.2.1.21), encoded by NZ_AP017367_1_1322007_1323359.
- H2O + beta-Methylglucoside ⇌ D-Glucose + Methanol in the cytosol. beta-glucosidase (EC 3.2.1.21), encoded by NZ_AP017367_1_1322007_1323359.
- H2O + beta-D-Glucosyl-2-coumarinate → D-Glucose + 2-Coumarinate in the cytosol. beta-D-Glucosyl-2-coumarinate glucohydrolase (EC 3.2.1.21), encoded by NZ_AP017367_1_1322007_1323359.
- H2O + D-Glucoside → D-Glucose + ROH in the cytosol. D-Glucoside glucohydrolase (EC 3.2.1.21), encoded by NZ_AP017367_1_1322007_1323359.
- H2O + Cyanoglycoside → D-Glucose + Cyanohydrin in the cytosol. Cyanoglycoside glucohydrolase (EC 3.2.1.21), encoded by NZ_AP017367_1_1322007_1323359.
- H2O + beta-Cellobiose → 2 beta-D-Glucose in the cytosol. cellobiose glucohydrolase (EC 3.2.1.21), encoded by NZ_AP017367_1_1322007_1323359.
- H2O + alpha-Cellobiose → 2 ALPHA-D-GLUCOSE in the cytosol. cellobiose glucohydrolase (EC 3.2.1.21), encoded by NZ_AP017367_1_1322007_1323359.
- H2O + Cyanoglycoside → beta-D-Glucose + Cyanohydrin in the cytosol. Cyanoglycoside glucohydrolase (EC 3.2.1.21), encoded by NZ_AP017367_1_1322007_1323359.
- H2O + Cyanoglycoside → Cyanohydrin + ALPHA-D-GLUCOSE in the cytosol. Cyanoglycoside glucohydrolase (EC 3.2.1.21), encoded by NZ_AP017367_1_1322007_1323359.
- H2O + beta-D-Glucosyl-2-coumarinate → beta-D-Glucose + 2-Coumarinate in the cytosol. beta-D-Glucosyl-2-coumarinate glucohydrolase (EC 3.2.1.21), encoded by NZ_AP017367_1_1322007_1323359.
- H2O + beta-D-Glucosyl-2-coumarinate → 2-Coumarinate + ALPHA-D-GLUCOSE in the cytosol. beta-D-Glucosyl-2-coumarinate glucohydrolase (EC 3.2.1.21), encoded by NZ_AP017367_1_1322007_1323359.
- H2O + Cellulose → beta-D-Glucose in the cytosol. 1,4-beta-D-Glucan glucohydrolase (EC 3.2.1.21), encoded by NZ_AP017367_1_1322007_1323359.
- 499 H2O + Cellulose-e0 → 500 D-Glucose in the extracellular space. Extracellular cellulose degradation (EC 3.2.1.21), encoded by NZ_AP017367_1_1322007_1323359.

Subsystem: coumarin biosynthesis (via 2-coumarate)